Transport, extracellular in Blautia hydrogenotrophica DSM 10507
Subsystem of Blautia hydrogenotrophica DSM 10507 (MGXlab/DNNGIOR), a genome-scale metabolic model of Blautia hydrogenotrophica DSM 10507. It holds 119 reactions and 134 genes.

reaction | equation | compartment | EC | gene rule | PMID
ACALDt: Acetaldehyde Reversible Transport | acetaldehyde [extracellular] <=> acetaldehyde [cytoplasm] | several | - | - | -
ACt2r: Acetate Reversible Transport via Proton Symport | acetate [extracellular] + H+ [extracellular] <=> acetate [cytoplasm] + H+ [cytoplasm] | several | - | - | -
ADOCBLabc: Adenosylcobalamin transport via ABC system | Adenosylcobalamin [extracellular] + ATP [cytoplasm] + H2O [cytoplasm] => Adenosylcobalamin [cytoplasm] + ADP [cytoplasm] + H+ [cytoplasm] + phosphate [cytoplasm] | several | - | 476272.5.peg.1145 | -
ALAASPabc: L-alanyl-L-aspartate transport via ABC system | L-alanyl-L-aspartate [extracellular] + ATP [cytoplasm] + H2O [cytoplasm] => ADP [cytoplasm] + L-alanyl-L-aspartate [cytoplasm] + H+ [cytoplasm] + phosphate [cytoplasm] | several | - | 476272.5.peg.1155 or 476272.5.peg.1702 or (476272.5.peg.1909 and 476272.5.peg.1912 and 476272.5.peg.1913) or (476272.5.peg.412 and 476272.5.peg.413) or 476272.5.peg.422 | -
ALAGLNabc: L-alanyl-L-glutamine transport via ABC system | L-alanyl-L-glutamine [extracellular] + ATP [cytoplasm] + H2O [cytoplasm] => ADP [cytoplasm] + L-alanyl-L-glutamine [cytoplasm] + H+ [cytoplasm] + phosphate [cytoplasm] | several | - | 476272.5.peg.1155 or 476272.5.peg.1702 or (476272.5.peg.1909 and 476272.5.peg.1912 and 476272.5.peg.1913) or (476272.5.peg.412 and 476272.5.peg.413) or 476272.5.peg.422 | -
ALAGLUabc: L-alanyl-L-glutamate transport via ABC system | L-alanyl-L-glutamate [extracellular] + ATP [cytoplasm] + H2O [cytoplasm] => ADP [cytoplasm] + L-alanyl-L-glutamate [cytoplasm] + H+ [cytoplasm] + phosphate [cytoplasm] | several | - | 476272.5.peg.1155 or 476272.5.peg.1702 or (476272.5.peg.1909 and 476272.5.peg.1912 and 476272.5.peg.1913) or (476272.5.peg.412 and 476272.5.peg.413) or 476272.5.peg.422 | -
ALAGLYabc: L-alanylglycine transport via ABC system | L-alanylglycine [extracellular] + ATP [cytoplasm] + H2O [cytoplasm] => ADP [cytoplasm] + L-alanylglycine [cytoplasm] + H+ [cytoplasm] + phosphate [cytoplasm] | several | - | 476272.5.peg.1155 or 476272.5.peg.1702 or (476272.5.peg.1909 and 476272.5.peg.1912 and 476272.5.peg.1913) or (476272.5.peg.412 and 476272.5.peg.413) or 476272.5.peg.422 | -
ALAHISabc: L-alanyl-L-histidine transport via ABC system | L-alanyl-L-histidine [extracellular] + ATP [cytoplasm] + H2O [cytoplasm] => ADP [cytoplasm] + L-alanyl-L-histidine [cytoplasm] + H+ [cytoplasm] + phosphate [cytoplasm] | several | - | 476272.5.peg.1155 or 476272.5.peg.1702 or (476272.5.peg.1909 and 476272.5.peg.1912 and 476272.5.peg.1913) or (476272.5.peg.412 and 476272.5.peg.413) or 476272.5.peg.422 | -
ALALEUabc: L-alanyl-L-leucine transport via ABC system | L-alanyl-L-leucine [extracellular] + ATP [cytoplasm] + H2O [cytoplasm] => ADP [cytoplasm] + L-alanyl-L-leucine [cytoplasm] + H+ [cytoplasm] + phosphate [cytoplasm] | several | - | 476272.5.peg.1155 or 476272.5.peg.1702 or (476272.5.peg.1909 and 476272.5.peg.1912 and 476272.5.peg.1913) or (476272.5.peg.412 and 476272.5.peg.413) or 476272.5.peg.422 | -
ALATHRabc: L-alanyl-L-threonine transport via ABC system | L-alanyl-L-threonine [extracellular] + ATP [cytoplasm] + H2O [cytoplasm] => ADP [cytoplasm] + L-alanyl-L-threonine [cytoplasm] + H+ [cytoplasm] + phosphate [cytoplasm] | several | - | 476272.5.peg.1155 or 476272.5.peg.1702 or (476272.5.peg.1909 and 476272.5.peg.1912 and 476272.5.peg.1913) or (476272.5.peg.412 and 476272.5.peg.413) or 476272.5.peg.422 | -
ALAt2r: L-Alanine Reversible Transport via Proton Symport | L-alanine [extracellular] + H+ [extracellular] <=> L-alanine [cytoplasm] + H+ [cytoplasm] | several | - | - | -
ARBTpts: arbutin transport via PEP:Pyr PTS | Arbutin [extracellular] + Phosphoenolpyruvate [cytoplasm] => Arbutin 6-phosphate [cytoplasm] + pyruvate [cytoplasm] | several | - | (476272.5.peg.1048 and 476272.5.peg.151 and 476272.5.peg.3295) or (476272.5.peg.1048 and 476272.5.peg.3097 and 476272.5.peg.3295) or (476272.5.peg.1048 and 476272.5.peg.3295 and 476272.5.peg.485) | -
ARBabc: L-arabinose transport via ABC system | L-arabinose [extracellular] + ATP [cytoplasm] + H2O [cytoplasm] => ADP [cytoplasm] + L-arabinose [cytoplasm] + H+ [cytoplasm] + phosphate [cytoplasm] | several | 3.6.3.17 | 476272.5.peg.2007 or 476272.5.peg.238 or 476272.5.peg.933 | -
ARGt2: L arginine transport in via proton symport | L-argininium(1+) [extracellular] + H+ [extracellular] => L-argininium(1+) [cytoplasm] + H+ [cytoplasm] | several | - | - | -
r1667: Y+Lat2 Utilized Transport | L-argininium(1+) [extracellular] + Ornithine [cytoplasm] <=> L-argininium(1+) [cytoplasm] + Ornithine [extracellular] | several | - | 476272.5.peg.2504 | -
ASNt2r: L-asparagine reversible transport via proton symport | L-asparagine [extracellular] + H+ [extracellular] <=> L-asparagine [cytoplasm] + H+ [cytoplasm] | several | - | - | -
ASPt2r: L-aspartate reversible transport via proton symport | L-aspartate(1-) [extracellular] + H+ [extracellular] <=> L-aspartate(1-) [cytoplasm] + H+ [cytoplasm] | several | - | - | -
BTNabc: Biotin transport via ABC system | ATP [cytoplasm] + Biotin [extracellular] + H2O [cytoplasm] => ADP [cytoplasm] + Biotin [cytoplasm] + H+ [cytoplasm] + phosphate [cytoplasm] | several | - | 476272.5.peg.2810 | -
CA2abc: calcium transport via ABC system | ATP [cytoplasm] + calcium(2+) [extracellular] + H2O [cytoplasm] => ADP [cytoplasm] + calcium(2+) [cytoplasm] + H+ [cytoplasm] + phosphate [cytoplasm] | several | 3.6.3, 3.6.3.8 | - | -
CBL1abc: Cob(1)alamin transport via ABC system | ATP [cytoplasm] + Cob(I)alamin [extracellular] + H2O [cytoplasm] => ADP [cytoplasm] + Cob(I)alamin [cytoplasm] + H+ [cytoplasm] + phosphate [cytoplasm] | several | 3.6.3.33 | 476272.5.peg.1145 | -
CBL2abc: Cob(II)alamin transport via ABC system | ATP [cytoplasm] + Cob(II)alamin [extracellular] + H2O [cytoplasm] => ADP [cytoplasm] + Cob(II)alamin [cytoplasm] + H+ [cytoplasm] + phosphate [cytoplasm] | several | - | 476272.5.peg.1145 | -
CD2abc1: cadmium transport out via ABC system | ATP [cytoplasm] + Cadmium [cytoplasm] + H2O [cytoplasm] => ADP [cytoplasm] + Cadmium [extracellular] + H+ [cytoplasm] + phosphate [cytoplasm] | several | 3.6.3.3, 3.6.3.46 | 476272.5.peg.1904 or 476272.5.peg.2230 or 476272.5.peg.2460 or 476272.5.peg.458 | -
CELLBabc: Cellobiose transport via ATP transporter | ATP [cytoplasm] + cellobiose [extracellular] + H2O [cytoplasm] => ADP [cytoplasm] + cellobiose [cytoplasm] + H+ [cytoplasm] + phosphate [cytoplasm] | several | - | - | -
CGLYabc: L-cysteinylglycine transport via ABC system | ATP [cytoplasm] + L-cysteinylglycine [extracellular] + H2O [cytoplasm] => ADP [cytoplasm] + L-cysteinylglycine [cytoplasm] + H+ [cytoplasm] + phosphate [cytoplasm] | several | - | 476272.5.peg.1155 or 476272.5.peg.1702 or (476272.5.peg.1909 and 476272.5.peg.1912 and 476272.5.peg.1913) or (476272.5.peg.412 and 476272.5.peg.413) or 476272.5.peg.422 | -
CHTBSabc: Chitobiose transport via ABC system | ATP [cytoplasm] + N,N-diacetylchitobiose [extracellular] + H2O [cytoplasm] => ADP [cytoplasm] + N,N-diacetylchitobiose [cytoplasm] + H+ [cytoplasm] + phosphate [cytoplasm] | several | - | - | -
CO2t: CO2 Transporter via Diffusion | CO2 [extracellular] <=> CO2 [cytoplasm] | several | - | - | -
COBALTt5: cobalt transport in/out via permease (no H+) | Co2+ [cytoplasm] <=> Co2+ [extracellular] | several | - | 476272.5.peg.743 | -
CYSt2r: L-cysteine reversible transport via proton symport | L-cysteine [extracellular] + H+ [extracellular] <=> L-cysteine [cytoplasm] + H+ [cytoplasm] | several | - | - | -
DAPabc: M-diaminopimelic acid ABC transport | meso-2,6-Diaminoheptanedioate [extracellular] + ATP [cytoplasm] + H2O [cytoplasm] => meso-2,6-Diaminoheptanedioate [cytoplasm] + ADP [cytoplasm] + H+ [cytoplasm] + phosphate [cytoplasm] | several | - | - | -
DEXTRINabc: Dextrin uptake via ABC transporter | ATP [cytoplasm] + Dextrin [extracellular] + H2O [cytoplasm] => ADP [cytoplasm] + Dextrin [cytoplasm] + H+ [cytoplasm] + phosphate [cytoplasm] | several | - | - | -
DRIBabc: Deoxyribose transport via ABC system | ATP [cytoplasm] + 2-deoxy-D-ribose [extracellular] + H2O [cytoplasm] => ADP [cytoplasm] + 2-deoxy-D-ribose [cytoplasm] + H+ [cytoplasm] + phosphate [cytoplasm] | several | - | (476272.5.peg.10 and 476272.5.peg.1472 and 476272.5.peg.1473 and 476272.5.peg.2876) or (476272.5.peg.1094 and 476272.5.peg.1097) or (476272.5.peg.1119 and 476272.5.peg.1120 and 476272.5.peg.1121) or (476272.5.peg.1759 and 476272.5.peg.1760) or (476272.5.peg.1870 and 476272.5.peg.1872 and 476272.5.peg.1873 and 476272.5.peg.1874) or (476272.5.peg.2598 and 476272.5.peg.2599) or (476272.5.peg.3 and 476272.5.peg.4) or (476272.5.peg.3207 and 476272.5.peg.3209 and 476272.5.peg.3210) or (476272.5.peg.3259 and 476272.5.peg.3260 and 476272.5.peg.3261) or (476272.5.peg.468 and 476272.5.peg.469) or (476272.5.peg.573 and 476272.5.peg.574 and 476272.5.peg.575) or (476272.5.peg.794 and 476272.5.peg.795 and 476272.5.peg.796) | -
D_LACt2: D-Lactate Transport via Proton Symport | H+ [extracellular] + (R)-lactate [extracellular] <=> H+ [cytoplasm] + (R)-lactate [cytoplasm] | several | - | - | -
ETOHt: Ethanol Reversible Transport | ethanol [extracellular] <=> ethanol [cytoplasm] | several | - | - | -
FE2abc: iron (II) transport via ABC system | ATP [cytoplasm] + Fe2+ [extracellular] + H2O [cytoplasm] => ADP [cytoplasm] + Fe2+ [cytoplasm] + H+ [cytoplasm] + phosphate [cytoplasm] | several | - | 476272.5.peg.225 or 476272.5.peg.376 or 476272.5.peg.995 | -
FE3abc: iron (III) transport via ABC system | ATP [cytoplasm] + Fe3+ [extracellular] + H2O [cytoplasm] => ADP [cytoplasm] + Fe3+ [cytoplasm] + H+ [cytoplasm] + phosphate [cytoplasm] | several | 3.6.3.30 | - | -
FORt2r: formate transport in via proton symport | Formate [extracellular] + H+ [extracellular] <=> Formate [cytoplasm] + H+ [cytoplasm] | several | - | 476272.5.peg.362 | -
FRUpts: D-fructose transport via PEP:Pyr PTS | D-Fructose [extracellular] + Phosphoenolpyruvate [cytoplasm] => D-Fructose 1-phosphate [cytoplasm] + pyruvate [cytoplasm] | several | - | (476272.5.peg.1048 and 476272.5.peg.151 and 476272.5.peg.938) or (476272.5.peg.1048 and 476272.5.peg.3097 and 476272.5.peg.938) or (476272.5.peg.1048 and 476272.5.peg.485 and 476272.5.peg.938) | -
FUMt2r: fumarate reversible transport via symport | Fumarate [extracellular] + H+ [extracellular] <=> Fumarate [cytoplasm] + H+ [cytoplasm] | several | - | 476272.5.peg.2771 or 476272.5.peg.862 | -
GALTpts: Galactitol transport via PEP:Pyr PTS | galactitol [extracellular] + Phosphoenolpyruvate [cytoplasm] => Galactitol 1-phosphate [cytoplasm] + pyruvate [cytoplasm] | several | - | (476272.5.peg.1048 and 476272.5.peg.151 and 476272.5.peg.3094 and 476272.5.peg.3096) or (476272.5.peg.1048 and 476272.5.peg.3094 and 476272.5.peg.3096 and 476272.5.peg.3097) or (476272.5.peg.1048 and 476272.5.peg.3094 and 476272.5.peg.3096 and 476272.5.peg.485) | -
GALabc: D-galactose transport via ABC system | ATP [cytoplasm] + D-Galactose [extracellular] + H2O [cytoplasm] => ADP [cytoplasm] + D-Galactose [cytoplasm] + H+ [cytoplasm] + phosphate [cytoplasm] | several | 3.6.3.17 | 476272.5.peg.2875 | -
GCALDt: Glycoaldehydye reversible transport | glycolaldehyde [extracellular] <=> glycolaldehyde [cytoplasm] | several | - | - | -
GLCabc: D-glucose transport via ABC system | ATP [cytoplasm] + D-glucose [extracellular] + H2O [cytoplasm] => ADP [cytoplasm] + D-glucose [cytoplasm] + H+ [cytoplasm] + phosphate [cytoplasm] | several | 3.6.3.17 | 476272.5.peg.238 or 476272.5.peg.933 | -
GLNt2r: L-glutamine reversible transport via proton symport | L-glutamine [extracellular] + H+ [extracellular] <=> L-glutamine [cytoplasm] + H+ [cytoplasm] | several | - | - | -
GLUt2r: L-glutamate transport via proton symport, reversible | L-glutamate(1-) [extracellular] + H+ [extracellular] <=> L-glutamate(1-) [cytoplasm] + H+ [cytoplasm] | several | - | 476272.5.peg.1707 or 476272.5.peg.1890 or 476272.5.peg.850 | -
GLYASNabc: Glycyl-L-asparagine transport via ABC system | ATP [cytoplasm] + Glycyl-L-asparagine [extracellular] + H2O [cytoplasm] => ADP [cytoplasm] + Glycyl-L-asparagine [cytoplasm] + H+ [cytoplasm] + phosphate [cytoplasm] | several | - | 476272.5.peg.1155 or 476272.5.peg.1702 or (476272.5.peg.1909 and 476272.5.peg.1912 and 476272.5.peg.1913) or (476272.5.peg.412 and 476272.5.peg.413) or 476272.5.peg.422 | -
GLYASPabc: Glycyl-L-aspartate transport via ABC system | ATP [cytoplasm] + Glycyl-L-aspartate [extracellular] + H2O [cytoplasm] => ADP [cytoplasm] + Glycyl-L-aspartate [cytoplasm] + H+ [cytoplasm] + phosphate [cytoplasm] | several | - | 476272.5.peg.1155 or 476272.5.peg.1702 or (476272.5.peg.1909 and 476272.5.peg.1912 and 476272.5.peg.1913) or (476272.5.peg.412 and 476272.5.peg.413) or 476272.5.peg.422 | -
GLYBabc: Glycine betaine transport via ABC system | ATP [cytoplasm] + glycine betaine [extracellular] + H2O [cytoplasm] => ADP [cytoplasm] + glycine betaine [cytoplasm] + H+ [cytoplasm] + phosphate [cytoplasm] | several | - | 476272.5.peg.2780 and 476272.5.peg.2781 and 476272.5.peg.2782 | -
GLYCYSabc: Gly-Cys ABC transporter | ATP [cytoplasm] + Gly-Cys [extracellular] + H2O [cytoplasm] => ADP [cytoplasm] + Gly-Cys [cytoplasm] + H+ [cytoplasm] + phosphate [cytoplasm] | several | - | 476272.5.peg.1155 or 476272.5.peg.1702 or (476272.5.peg.1909 and 476272.5.peg.1912 and 476272.5.peg.1913) or (476272.5.peg.412 and 476272.5.peg.413) or 476272.5.peg.422 | -
GLYGLNabc: Glycyl-L-glutamine transport via ABC system | ATP [cytoplasm] + Glycyl-L-glutamine [extracellular] + H2O [cytoplasm] => ADP [cytoplasm] + Glycyl-L-glutamine [cytoplasm] + H+ [cytoplasm] + phosphate [cytoplasm] | several | - | 476272.5.peg.1155 or 476272.5.peg.1702 or (476272.5.peg.1909 and 476272.5.peg.1912 and 476272.5.peg.1913) or (476272.5.peg.412 and 476272.5.peg.413) or 476272.5.peg.422 | -
GLYGLUabc: Glycyl-L-glutamate transport via ABC system | ATP [cytoplasm] + Glycyl-L-glutamate [extracellular] + H2O [cytoplasm] => ADP [cytoplasm] + Glycyl-L-glutamate [cytoplasm] + H+ [cytoplasm] + phosphate [cytoplasm] | several | - | 476272.5.peg.1155 or 476272.5.peg.1702 or (476272.5.peg.1909 and 476272.5.peg.1912 and 476272.5.peg.1913) or (476272.5.peg.412 and 476272.5.peg.413) or 476272.5.peg.422 | -
GLYLEUPEPT1tc: Transport of Glycylleucine by the Apical Pept1 Amino Acid Transporters | Glycylleucine [extracellular] + H+ [extracellular] => Glycylleucine [cytoplasm] + H+ [cytoplasm] | several | - | 476272.5.peg.1155 or 476272.5.peg.1702 or (476272.5.peg.1909 and 476272.5.peg.1912 and 476272.5.peg.1913) or (476272.5.peg.412 and 476272.5.peg.413) or 476272.5.peg.422 | -
GLYMETabc: Glycyl-L-methionine transport via ABC system | ATP [cytoplasm] + Glycyl-L-methionine [extracellular] + H2O [cytoplasm] => ADP [cytoplasm] + Glycyl-L-methionine [cytoplasm] + H+ [cytoplasm] + phosphate [cytoplasm] | several | - | 476272.5.peg.1155 or 476272.5.peg.1702 or (476272.5.peg.1909 and 476272.5.peg.1912 and 476272.5.peg.1913) or (476272.5.peg.412 and 476272.5.peg.413) or 476272.5.peg.422 | -
GLYPHEabc: Glycyl-L-phenylalanine transport via ABC system | ATP [cytoplasm] + Glycylphenylalanine [extracellular] + H2O [cytoplasm] => ADP [cytoplasm] + Glycylphenylalanine [cytoplasm] + H+ [cytoplasm] + phosphate [cytoplasm] | several | - | 476272.5.peg.1155 or 476272.5.peg.1702 or (476272.5.peg.1909 and 476272.5.peg.1912 and 476272.5.peg.1913) or (476272.5.peg.412 and 476272.5.peg.413) or 476272.5.peg.422 | -
GLYPROabc: Glycyl-L-proline transport via ABC system | ATP [cytoplasm] + Glycylproline [extracellular] + H2O [cytoplasm] => ADP [cytoplasm] + Glycylproline [cytoplasm] + H+ [cytoplasm] + phosphate [cytoplasm] | several | - | 476272.5.peg.1155 or 476272.5.peg.1702 or (476272.5.peg.1909 and 476272.5.peg.1912 and 476272.5.peg.1913) or (476272.5.peg.412 and 476272.5.peg.413) or 476272.5.peg.422 | -
GLYTYRabc: Glycyl-L-tyrosine transport via ABC system | ATP [cytoplasm] + Glycyl-L-tyrosine [extracellular] + H2O [cytoplasm] => ADP [cytoplasm] + Glycyl-L-tyrosine [cytoplasm] + H+ [cytoplasm] + phosphate [cytoplasm] | several | - | 476272.5.peg.1155 or 476272.5.peg.1702 or (476272.5.peg.1909 and 476272.5.peg.1912 and 476272.5.peg.1913) or (476272.5.peg.412 and 476272.5.peg.413) or 476272.5.peg.422 | -
GLYt4r: glycine reversible transport via sodium symport | Glycine [extracellular] + Sodium [extracellular] <=> Glycine [cytoplasm] + Sodium [cytoplasm] | several | - | 476272.5.peg.3239 | -
H2Ot: H2O Transport via Diffusion | H2O [extracellular] <=> H2O [cytoplasm] | several | - | - | -
H2td: hydrogen transport | Hydrogen [cytoplasm] <=> Hydrogen [extracellular] | several | - | - | -
HG2abc: Mercury (Hg+2) ABC transporter | ATP [cytoplasm] + H2O [cytoplasm] + Hg2+ [cytoplasm] => ADP [cytoplasm] + H+ [cytoplasm] + Hg2+ [extracellular] + phosphate [cytoplasm] | several | - | 476272.5.peg.1904 or 476272.5.peg.2230 or 476272.5.peg.2460 or 476272.5.peg.458 | -
HISt2r: L-histidine reversible transport via proton symport | H+ [extracellular] + L-histidine [extracellular] <=> H+ [cytoplasm] + L-histidine [cytoplasm] | several | - | - | -
HYXNt: Hypoxanthine Transport | Hypoxanthine [extracellular] <=> Hypoxanthine [cytoplasm] | several | - | 476272.5.peg.2679 | -
ILEabc: L-isoleucine transport via ABC system | ATP [cytoplasm] + H2O [cytoplasm] + L-isoleucine [extracellular] => ADP [cytoplasm] + H+ [cytoplasm] + L-isoleucine [cytoplasm] + phosphate [cytoplasm] | several | - | (476272.5.peg.1491 and 476272.5.peg.1493 and 476272.5.peg.1494 and 476272.5.peg.1495) or (476272.5.peg.1722 and 476272.5.peg.1723) or 476272.5.peg.1918 or (476272.5.peg.2071 and 476272.5.peg.2072 and 476272.5.peg.2073) or (476272.5.peg.329 and 476272.5.peg.330 and 476272.5.peg.331 and 476272.5.peg.332 and 476272.5.peg.333) | -
ILEt2r: L-isoleucine reversible transport via proton symport | H+ [extracellular] + L-isoleucine [extracellular] <=> H+ [cytoplasm] + L-isoleucine [cytoplasm] | several | - | 476272.5.peg.2466 or 476272.5.peg.2734 or 476272.5.peg.29 or (476272.5.peg.308 and 476272.5.peg.309) | -
ISOBUTt2r: Isobutyrate transport via proton symport | H+ [extracellular] + Isobutyrate, 2-Methylpropanoate [extracellular] <=> H+ [cytoplasm] + Isobutyrate, 2-Methylpropanoate [cytoplasm] | several | - | - | -
ISOCAPRt2r: Isocaproate transport via proton symport | H+ [extracellular] + Isocaproate [extracellular] <=> H+ [cytoplasm] + Isocaproate [cytoplasm] | several | - | - | -
ISOVALt2r: Isovalerate transport via proton symport | H+ [extracellular] + Isovalerate, 3-Methylbutanoate [extracellular] <=> H+ [cytoplasm] + Isovalerate, 3-Methylbutanoate [cytoplasm] | several | - | - | -
LCTSabc: lactose transport via ABC system (import) | ATP [cytoplasm] + H2O [cytoplasm] + Lactose [extracellular] => ADP [cytoplasm] + H+ [cytoplasm] + Lactose [cytoplasm] + phosphate [cytoplasm] | several | - | - | -
LEUabc: L-leucine transport via ABC system | ATP [cytoplasm] + H2O [cytoplasm] + L-leucine [extracellular] => ADP [cytoplasm] + H+ [cytoplasm] + L-leucine [cytoplasm] + phosphate [cytoplasm] | several | - | (476272.5.peg.1491 and 476272.5.peg.1493 and 476272.5.peg.1494 and 476272.5.peg.1495) or (476272.5.peg.1722 and 476272.5.peg.1723) or 476272.5.peg.1918 or (476272.5.peg.2071 and 476272.5.peg.2072 and 476272.5.peg.2073) or (476272.5.peg.329 and 476272.5.peg.330 and 476272.5.peg.331 and 476272.5.peg.332 and 476272.5.peg.333) | -
LEUt2r: L-leucine reversible transport via proton symport | H+ [extracellular] + L-leucine [extracellular] <=> H+ [cytoplasm] + L-leucine [cytoplasm] | several | - | 476272.5.peg.2466 or 476272.5.peg.2734 or 476272.5.peg.29 or (476272.5.peg.308 and 476272.5.peg.309) | -
LYSt2r: L-lysine reversible transport via proton symport | H+ [extracellular] + L-lysinium(1+) [extracellular] <=> H+ [cytoplasm] + L-lysinium(1+) [cytoplasm] | several | - | - | -
L_LACt2r: L-Lactate Reversible Transport via Proton Symport | H+ [extracellular] + (S)-lactate [extracellular] <=> H+ [cytoplasm] + (S)-lactate [cytoplasm] | several | - | - | -
MALTHXabc: maltohexaose transport via ABC system | ATP [cytoplasm] + H2O [cytoplasm] + Maltohexaose [extracellular] => ADP [cytoplasm] + H+ [cytoplasm] + Maltohexaose [cytoplasm] + phosphate [cytoplasm] | several | - | 476272.5.peg.1846 and 476272.5.peg.1847 and 476272.5.peg.1848 | -
MALTTRabc: Maltotriose transport via ABC system | ATP [cytoplasm] + H2O [cytoplasm] + maltotriose [extracellular] => ADP [cytoplasm] + H+ [cytoplasm] + maltotriose [cytoplasm] + phosphate [cytoplasm] | several | 3.6.3 | 476272.5.peg.1846 and 476272.5.peg.1847 and 476272.5.peg.1848 | -
MALTabc: maltose transport via ABC system | ATP [cytoplasm] + H2O [cytoplasm] + Maltose [extracellular] => ADP [cytoplasm] + H+ [cytoplasm] + Maltose [cytoplasm] + phosphate [cytoplasm] | several | 3.6.3.19 | (476272.5.peg.1846 and 476272.5.peg.1847 and 476272.5.peg.1848) or 476272.5.peg.238 or 476272.5.peg.933 | -
MANpts: D-mannose transport via PEP:Pyr PTS | D-Mannose [extracellular] + Phosphoenolpyruvate [cytoplasm] => D-Mannose 6-phosphate [cytoplasm] + pyruvate [cytoplasm] | several | - | (476272.5.peg.1048 and 476272.5.peg.151 and 476272.5.peg.2453 and 476272.5.peg.2454) or (476272.5.peg.1048 and 476272.5.peg.151 and 476272.5.peg.2992 and 476272.5.peg.2993) or (476272.5.peg.1048 and 476272.5.peg.2453 and 476272.5.peg.3097) or (476272.5.peg.1048 and 476272.5.peg.2453 and 476272.5.peg.485) or (476272.5.peg.1048 and 476272.5.peg.2993 and 476272.5.peg.3097) or (476272.5.peg.1048 and 476272.5.peg.2993 and 476272.5.peg.485) | -
METALAabc: L-methionyl-L-alanine transport via ABC system | ATP [cytoplasm] + H2O [cytoplasm] + L-methionyl-L-alanine [extracellular] => ADP [cytoplasm] + H+ [cytoplasm] + L-methionyl-L-alanine [cytoplasm] + phosphate [cytoplasm] | several | - | 476272.5.peg.1155 or 476272.5.peg.1702 or (476272.5.peg.1909 and 476272.5.peg.1912 and 476272.5.peg.1913) or (476272.5.peg.412 and 476272.5.peg.413) or 476272.5.peg.422 | -
METt2r: L-methionine reversible transport via proton symport | H+ [extracellular] + L-methionine [extracellular] <=> H+ [cytoplasm] + L-methionine [cytoplasm] | several | - | - | -
MNt2: manganese transport in via proton symport | H+ [extracellular] + Mn2+ [extracellular] => H+ [cytoplasm] + Mn2+ [cytoplasm] | several | - | 476272.5.peg.1927 | -
NACt2r: Nicotinic acid transport by proton symport reversible | H+ [cytoplasm] + Nicotinate [cytoplasm] <=> H+ [extracellular] + Nicotinate [extracellular] | several | - | - | -
NAt3_1: Sodium Proton Antiporter (H:Na Is 1:1) | H+ [extracellular] + Sodium [cytoplasm] <=> H+ [cytoplasm] + Sodium [extracellular] | several | - | (476272.5.peg.2553 and 476272.5.peg.812) or (476272.5.peg.2959 and 476272.5.peg.812) or 476272.5.peg.812 | -
NH4tb: Transport of Ammonium ion | Ammonium [extracellular] <=> Ammonium [cytoplasm] | several | - | - | -
NMNP: NMN permease | NMN [extracellular] => NMN [cytoplasm] | several | - | - | -
NO3t7: nitrate transport in via nitrite antiport | Nitrite [cytoplasm] + Nitrate [extracellular] => Nitrite [extracellular] + Nitrate [cytoplasm] | several | - | - | -
O2t: O2 Transport (Diffusion) | O2 [extracellular] <=> O2 [cytoplasm] | several | - | - | -
OXAte: Oxalate secretion by diffusion | oxalate(2-) [cytoplasm] => oxalate(2-) [extracellular] | several | - | - | -
PBt: Lead (Pb+2) ABC transporter | ATP [cytoplasm] + H2O [cytoplasm] + Lead [cytoplasm] => ADP [cytoplasm] + H+ [cytoplasm] + Lead [extracellular] + phosphate [cytoplasm] | several | - | 476272.5.peg.1904 or 476272.5.peg.2230 or 476272.5.peg.2460 or 476272.5.peg.458 | -
PHEt2r: L-phenylalanine reversible transport via proton symport | H+ [extracellular] + L-phenylalanine [extracellular] <=> H+ [cytoplasm] + L-phenylalanine [cytoplasm] | several | - | - | -
PIabc: phosphate transport via ABC system | ATP [cytoplasm] + H2O [cytoplasm] + phosphate [extracellular] => ADP [cytoplasm] + H+ [cytoplasm] + 2 phosphate [cytoplasm] | several | 3.6.3.27 | 476272.5.peg.3043 and 476272.5.peg.3044 and 476272.5.peg.3045 and 476272.5.peg.3046 | -
PIt7ir | 3 Sodium [extracellular] + phosphate [extracellular] => 3 Sodium [cytoplasm] + phosphate [cytoplasm] | several | - | 476272.5.peg.1724 or 476272.5.peg.731 | -
PNTOt4: Pantothenate sodium symporter | Sodium [extracellular] + (R)-Pantothenate [extracellular] => Sodium [cytoplasm] + (R)-Pantothenate [cytoplasm] | several | - | - | -
PROabc: L-proline transport via ABC system | ATP [cytoplasm] + H2O [cytoplasm] + L-proline [extracellular] => ADP [cytoplasm] + H+ [cytoplasm] + phosphate [cytoplasm] + L-proline [cytoplasm] | several | - | 476272.5.peg.2780 and 476272.5.peg.2781 and 476272.5.peg.2782 | -
PTRCabc: Putrescine-ABC transport | ATP [cytoplasm] + H2O [cytoplasm] + Putrescine [extracellular] => ADP [cytoplasm] + H+ [cytoplasm] + phosphate [cytoplasm] + Putrescine [cytoplasm] | several | 3.6.3.31 | (476272.5.peg.1353 and 476272.5.peg.1354 and 476272.5.peg.1355 and 476272.5.peg.1356) or (476272.5.peg.486 and 476272.5.peg.487 and 476272.5.peg.488 and 476272.5.peg.489) | -
PYDXtr: Transport of Pyridoxal | Pyridoxal [extracellular] <=> Pyridoxal [cytoplasm] | several | - | - | -
RAFFabc: raffinose transport via ABC system (import) | ATP [cytoplasm] + H2O [cytoplasm] + Raffinose [extracellular] => ADP [cytoplasm] + H+ [cytoplasm] + phosphate [cytoplasm] + Raffinose [cytoplasm] | several | - | - | -
RIBFLVt2r: riboflavin transport in via proton symport reversible | H+ [extracellular] + Riboflavin [extracellular] <=> H+ [cytoplasm] + Riboflavin [cytoplasm] | several | - | 476272.5.peg.885 | -
SALCpts: salicin transport via PEP:Pyr PTS | Phosphoenolpyruvate [cytoplasm] + Salicin [extracellular] => pyruvate [cytoplasm] + Salicin 6-phosphate [cytoplasm] | several | - | (476272.5.peg.1048 and 476272.5.peg.151 and 476272.5.peg.3295) or (476272.5.peg.1048 and 476272.5.peg.3097 and 476272.5.peg.3295) or (476272.5.peg.1048 and 476272.5.peg.3295 and 476272.5.peg.485) | -
SERt2r: L-serine reversible transport via proton symport | H+ [extracellular] + L-serine [extracellular] <=> H+ [cytoplasm] + L-serine [cytoplasm] | several | - | - | -
SO4t2: sulfate transport in via proton symport | H+ [extracellular] + sulfate [extracellular] <=> H+ [cytoplasm] + sulfate [cytoplasm] | several | - | - | -
SPMDabc: spermidine transport via ABC system | ATP [cytoplasm] + H2O [cytoplasm] + Spermidine [extracellular] => ADP [cytoplasm] + H+ [cytoplasm] + phosphate [cytoplasm] + Spermidine [cytoplasm] | several | 3.6.3.31 | (476272.5.peg.1353 and 476272.5.peg.1354 and 476272.5.peg.1355 and 476272.5.peg.1356) or (476272.5.peg.486 and 476272.5.peg.487 and 476272.5.peg.488 and 476272.5.peg.489) | -
SUCCt2r: succinate transport via proton symport | H+ [extracellular] + Succinate [extracellular] <=> H+ [cytoplasm] + Succinate [cytoplasm] | several | - | 476272.5.peg.2771 or 476272.5.peg.862 | -
TAURabc: taurine transport via ABC system | ATP [cytoplasm] + H2O [cytoplasm] + Taurine [extracellular] => ADP [cytoplasm] + H+ [cytoplasm] + phosphate [cytoplasm] + Taurine [cytoplasm] | several | 3.6.3.36 | 476272.5.peg.2644 | -
THRt2r: L-threonine reversible transport via proton symport | H+ [extracellular] + L-threonine [extracellular] <=> H+ [cytoplasm] + L-threonine [cytoplasm] | several | - | - | -
TREpts: trehalose transport via PEP:Pyr PTS | Phosphoenolpyruvate [cytoplasm] + Trehalose [extracellular] => pyruvate [cytoplasm] + alpha,alpha-Trehalose 6-phosphate [cytoplasm] | several | 2.7.1.69 | (476272.5.peg.1046 and 476272.5.peg.1048 and 476272.5.peg.151) or (476272.5.peg.1046 and 476272.5.peg.1048 and 476272.5.peg.3097) or (476272.5.peg.1046 and 476272.5.peg.1048 and 476272.5.peg.485) | -
TYRt2r: L-tyrosine reversible transport via proton symport | H+ [extracellular] + L-tyrosine [extracellular] <=> H+ [cytoplasm] + L-tyrosine [cytoplasm] | several | - | - | -
URAt2r: uracil transport in via proton symport reversible | H+ [extracellular] + uracil [extracellular] <=> H+ [cytoplasm] + uracil [cytoplasm] | several | - | 476272.5.peg.3244 | -
UREAt: Urea Transport via Facilitate Diffusion | Urea [extracellular] <=> Urea [cytoplasm] | several | - | - | -
VALabc: L-valine transport via ABC system | ATP [cytoplasm] + H2O [cytoplasm] + L-valine [extracellular] => ADP [cytoplasm] + H+ [cytoplasm] + phosphate [cytoplasm] + L-valine [cytoplasm] | several | - | (476272.5.peg.1491 and 476272.5.peg.1493 and 476272.5.peg.1494 and 476272.5.peg.1495) or (476272.5.peg.1722 and 476272.5.peg.1723) or 476272.5.peg.1918 or (476272.5.peg.2071 and 476272.5.peg.2072 and 476272.5.peg.2073) or (476272.5.peg.329 and 476272.5.peg.330 and 476272.5.peg.331 and 476272.5.peg.332 and 476272.5.peg.333) | -
VALt2r: L-valine reversible transport via proton symport | H+ [extracellular] + L-valine [extracellular] <=> H+ [cytoplasm] + L-valine [cytoplasm] | several | - | 476272.5.peg.2466 or 476272.5.peg.2734 or 476272.5.peg.29 or (476272.5.peg.308 and 476272.5.peg.309) | -
ZNabc: zinc transport via ABC system | ATP [cytoplasm] + H2O [cytoplasm] + Zinc [extracellular] => ADP [cytoplasm] + H+ [cytoplasm] + phosphate [cytoplasm] + Zinc [cytoplasm] | several | 3.6.3.5 | - | -
r1144: Major Facilitator (Mfs) Tcdb:2.A.18.6.3 | L-glutamate(1-) [extracellular] + Sodium [extracellular] => L-glutamate(1-) [cytoplasm] + Sodium [cytoplasm] | several | - | 476272.5.peg.1707 or 476272.5.peg.1890 or 476272.5.peg.2187 or 476272.5.peg.850 | -
r2137: Major Facilitator(MFS) TCDB:2.A.1.14.6 | Chloride [extracellular] <=> Chloride [cytoplasm] | several | - | - | -
Cuabc: Copper transport via ABC system | ATP [cytoplasm] + Cu2+ [extracellular] + H2O [cytoplasm] => ADP [cytoplasm] + Cu2+ [cytoplasm] + H+ [cytoplasm] + phosphate [cytoplasm] | several | 3.6.3.4 | 476272.5.peg.1904 or 476272.5.peg.2230 or 476272.5.peg.2460 or 476272.5.peg.458 | -
Cut1: Copper export via ATPase | ATP [cytoplasm] + Cu2+ [cytoplasm] + H2O [cytoplasm] => ADP [cytoplasm] + Cu2+ [extracellular] + H+ [cytoplasm] + phosphate [cytoplasm] | several | 3.6.3, 3.6.3.4 | 476272.5.peg.1904 or 476272.5.peg.2230 or 476272.5.peg.2460 or 476272.5.peg.458 | -
HKt: H+/K+ Gastric/Non-Gastric P-ATPase And ABC ATPase | ATP [cytoplasm] + H2O [cytoplasm] + potassium [extracellular] => ADP [cytoplasm] + H+ [extracellular] + potassium [cytoplasm] + phosphate [cytoplasm] | several | 3.6.3.10, 3.6.3.12 | 476272.5.peg.3086 and 476272.5.peg.3087 and 476272.5.peg.3088 | -
Kt3r: potassium proton antiporter | H+ [extracellular] + potassium [cytoplasm] <=> H+ [cytoplasm] + potassium [extracellular] | several | - | (476272.5.peg.1358 and 476272.5.peg.1359) or (476272.5.peg.161 and 476272.5.peg.162) or (476272.5.peg.968 and 476272.5.peg.969) | -
MG2abc: magnesium transport via ABC system | ATP [cytoplasm] + H2O [cytoplasm] + magnesium [extracellular] => ADP [cytoplasm] + H+ [cytoplasm] + magnesium [cytoplasm] + phosphate [cytoplasm] | several | 3.6.3.2 | - | -
MGt5: magnesium transport in/out via permease (no H+) | magnesium [cytoplasm] <=> magnesium [extracellular] | several | - | 476272.5.peg.743 | -
RIBABCte: D-ribose transport out via ABC system | ATP [cytoplasm] + H2O [cytoplasm] + D-ribose [cytoplasm] => ADP [cytoplasm] + H+ [cytoplasm] + phosphate [cytoplasm] + D-ribose [extracellular] | several | - | (476272.5.peg.10 and 476272.5.peg.1472 and 476272.5.peg.1473 and 476272.5.peg.2876) or (476272.5.peg.1094 and 476272.5.peg.1097) or (476272.5.peg.1119 and 476272.5.peg.1120 and 476272.5.peg.1121) or (476272.5.peg.1759 and 476272.5.peg.1760) or (476272.5.peg.1870 and 476272.5.peg.1872 and 476272.5.peg.1873 and 476272.5.peg.1874) or (476272.5.peg.2598 and 476272.5.peg.2599) or (476272.5.peg.3 and 476272.5.peg.4) or (476272.5.peg.3207 and 476272.5.peg.3209 and 476272.5.peg.3210) or (476272.5.peg.3259 and 476272.5.peg.3260 and 476272.5.peg.3261) or (476272.5.peg.468 and 476272.5.peg.469) or (476272.5.peg.573 and 476272.5.peg.574 and 476272.5.peg.575) or (476272.5.peg.794 and 476272.5.peg.795 and 476272.5.peg.796) | -
RIBabc: D-ribose transport via ABC system | ATP [cytoplasm] + H2O [cytoplasm] + D-ribose [extracellular] => ADP [cytoplasm] + H+ [cytoplasm] + phosphate [cytoplasm] + D-ribose [cytoplasm] | several | 3.6.3.17 | (476272.5.peg.10 and 476272.5.peg.1472 and 476272.5.peg.1473 and 476272.5.peg.2876) or (476272.5.peg.1094 and 476272.5.peg.1097) or (476272.5.peg.1119 and 476272.5.peg.1120 and 476272.5.peg.1121) or (476272.5.peg.1759 and 476272.5.peg.1760) or (476272.5.peg.1870 and 476272.5.peg.1872 and 476272.5.peg.1873 and 476272.5.peg.1874) or (476272.5.peg.2598 and 476272.5.peg.2599) or (476272.5.peg.3 and 476272.5.peg.4) or (476272.5.peg.3207 and 476272.5.peg.3209 and 476272.5.peg.3210) or (476272.5.peg.3259 and 476272.5.peg.3260 and 476272.5.peg.3261) or (476272.5.peg.468 and 476272.5.peg.469) or (476272.5.peg.573 and 476272.5.peg.574 and 476272.5.peg.575) or (476272.5.peg.794 and 476272.5.peg.795 and 476272.5.peg.796) | -